# Exopolysaccharide biosynthesis - Campylobacter jejuni subsp. jejuni 00-6200
KEGG pathway cjw00543
Organism: Campylobacter jejuni subsp. jejuni 00-6200 (Prokaryotes > Bacteria > Campylobacterota > Campylobacter)
Genes are placed on KEGG's reference pathway by orthology. The organism may not use every step.
Class: Metabolism > Glycan biosynthesis and metabolism

## Genes
* PJ18_03760: serine acetyltransferase [K00640; EC 2.3.1.30]
